agita_genomic (mishakula-group/Dechloromonas_agitata_GSM): coenzyme M biosynthesis II
Organism: an organism or community that the file does not name
7 reactions and 1 gene.

- 2-Oxoglutarate-c0 + L-Aspartate-c0 <=> L-Glutamate-c0 + Oxaloacetate-c0 in the cytosol. L-Aspartate:2-oxoglutarate aminotransferase (EC 2.6.1.1, 2.6.1.57, 2.6.1.27), encoded by NZ_KI912532_1_2686672_2685488.
- 2-Oxoglutarate-c0 + L-Phenylalanine-c0 <=> L-Glutamate-c0 + Phenylpyruvate-c0 in the cytosol. L-Phenylalanine:2-oxoglutarate aminotransferase (EC 2.6.1.57), encoded by NZ_KI912532_1_2686672_2685488.
- 2-Oxoglutarate-c0 + L-Tyrosine-c0 <=> L-Glutamate-c0 + p-hydroxyphenylpyruvate-c0 in the cytosol. L-tyrosine:2-oxoglutarate aminotransferase (EC 2.6.1.57), encoded by NZ_KI912532_1_2686672_2685488.
- 2-Oxoglutarate-c0 + L-Cysteine-c0 <=> L-Glutamate-c0 + Mercaptopyruvate-c0 in the cytosol. L-Cysteine:2-oxoglutarate aminotransferase (EC 2.6.1.1, 2.6.1.57, 2.6.1.27), encoded by NZ_KI912532_1_2686672_2685488.
- 2-Oxoglutarate-c0 + L-Cysteate-c0 <=> L-Glutamate-c0 + 3-Sulfopyruvate-c0 in the cytosol. L-cysteate:2-oxoglutarate aminotransferase (EC 2.6.1.1, 2.6.1.57, 2.6.1.27), encoded by NZ_KI912532_1_2686672_2685488.
- 2-Oxoglutarate-c0 + 3-Sulfinoalanine-c0 <=> L-Glutamate-c0 + 3-Sulfinopyruvate in the cytosol. 3-Sulfino-L-alanine:2-oxoglutarate aminotransferase (EC 2.6.1.1, 2.6.1.57, 2.6.1.27), encoded by NZ_KI912532_1_2686672_2685488.
- 2-Oxoglutarate-c0 + L-erythro-4-Hydroxyglutamate-c0 <=> L-Glutamate-c0 + (2R)-2-hydroxy-4-oxopentanedioate in the cytosol. L-erythro-4-Hydroxyglutamate:2-oxoglutarate aminotransferase (EC 2.6.1.1, 2.6.1.57, 2.6.1.27), encoded by NZ_KI912532_1_2686672_2685488.